Metabolism of xenobiotics by cytochrome P450 in Arabidopsis thaliana
Subsystem of iRS1597 (opencobra/m_model_collection), a genome-scale metabolic model of Arabidopsis thaliana. It holds 19 reactions and 17 genes.
The model file names no subsystems; reactions are grouped by the subsystem or pathway that their identifiers have in BiGG, VMH, KEGG or MetaCyc, so a group may be only a fragment of its pathway.

reaction | equation | compartment | EC | gene rule | PMID
Trichloroethanol:NAD+ oxidoreductase | Chloral hydrate + H+ + NADH -> NAD+ + Trichloroethanol + H2O | cytoplasm | - | AT1G22430 or AT1G22440 or AT5G42250 or HOT5 | -
(1R)-hydroxy-(2R)-glutathionyl-1,2-dihydronaphthalene | (1R,2S)-Naphthalene 1,2-oxide + Glutathione -> (1R)-Hydroxy-(2R)-glutathionyl-1,2-dihydronaphthalene | cytoplasm | - | GSTF7 or GSTF5 or GSTF4 or AT1G65820 or GSTF3 or GSTU6 or GSTU4 or GSTU2 or GSTU1 or GSTF9 or GSTF8 or GSTF11 or GSTU27 | -
(1R)-glutathionyl-(2R)-hydroxy-1,2-dihydronaphthalene | (1S,2R)-Naphthalene 1,2-oxide + Glutathione -> (1R)-Glutathionyl-(2R)-hydroxy-1,2-dihydronaphthalene | cytoplasm | - | GSTF7 or GSTF5 or GSTF4 or AT1G65820 or GSTF3 or GSTU6 or GSTU4 or GSTU2 or GSTU1 or GSTF9 or GSTF8 or GSTF11 or GSTU27 | -
(1S)-hydroxy-(2S)-glutathionyl-1,2-dihydronaphthalene | (1S,2R)-Naphthalene 1,2-oxide + Glutathione -> (1S)-Hydroxy-(2S)-glutathionyl-1,2-dihydronaphthalene | cytoplasm | - | GSTF7 or GSTF5 or GSTF4 or AT1G65820 or GSTF3 or GSTU6 or GSTU4 or GSTU2 or GSTU1 or GSTF9 or GSTF8 or GSTF11 or GSTU27 | -
1-nitro-7-hydroxy-8-glutathionyl-7,8-dihydronaphthalene | Glutathione + 1-Nitronaphthalene-7,8-oxide -> 1-Nitro-7-hydroxy-8-glutathionyl-7,8-dihydronaphthalene | cytoplasm | - | GSTF7 or GSTF5 or GSTF4 or AT1G65820 or GSTF3 or GSTU6 or GSTU4 or GSTU2 or GSTU1 or GSTF9 or GSTF8 or GSTF11 or GSTU27 | -
1-nitro-7-glutathionyl-8-hydroxy-7,8-dihydronaphthalene | Glutathione + 1-Nitronaphthalene-7,8-oxide -> 1-Nitro-7-glutathionyl-8-hydroxy-7,8-dihydronaphthalene | cytoplasm | - | GSTF7 or GSTF5 or GSTF4 or AT1G65820 or GSTF3 or GSTU6 or GSTU4 or GSTU2 or GSTU1 or GSTF9 or GSTF8 or GSTF11 or GSTU27 | -
1-nitro-5-hydroxy-6-glutathionyl-5,6-dihydronaphthalene | 1-Nitronaphthalene-5,6-oxide + Glutathione -> 1-Nitro-5-hydroxy-6-glutathionyl-5,6-dihydronaphthalene | cytoplasm | - | GSTF7 or GSTF5 or GSTF4 or AT1G65820 or GSTF3 or GSTU6 or GSTU4 or GSTU2 or GSTU1 or GSTF9 or GSTF8 or GSTF11 or GSTU27 | -
1-nitro-5-glutathionyl-6-hydroxy-5,6-dihydronaphthalene | 1-Nitronaphthalene-5,6-oxide + Glutathione -> 1-Nitro-5-glutathionyl-6-hydroxy-5,6-dihydronaphthalene | cytoplasm | - | GSTF7 or GSTF5 or GSTF4 or AT1G65820 or GSTF3 or GSTU6 or GSTU4 or GSTU2 or GSTU1 or GSTF9 or GSTF8 or GSTF11 or GSTU27 | -
3,4-dihydro-3-hydroxy-4-S-glutathionyl bromobenzene | Bromobenzene-3,4-oxide + Glutathione -> 3,4-Dihydro-3-hydroxy-4-S-glutathionyl bromobenzene | cytoplasm | - | GSTF7 or GSTF5 or GSTF4 or AT1G65820 or GSTF3 or GSTU6 or GSTU4 or GSTU2 or GSTU1 or GSTF9 or GSTF8 or GSTF11 or GSTU27 | -
2,3-dihydro-2-S-glutathionyl-3-hydroxy bromobenzene | Glutathione + Bromobenzene-2,3-oxide -> 2,3-Dihydro-2-S-glutathionyl-3-hydroxy bromobenzene | cytoplasm | - | GSTF7 or GSTF5 or GSTF4 or AT1G65820 or GSTF3 or GSTU6 or GSTU4 or GSTU2 or GSTU1 or GSTF9 or GSTF8 or GSTF11 or GSTU27 | -
4,5-dihydro-4-hydroxy-5-S-glutathionyl-benzo[a]pyrene | Benzo[a]pyrene-4,5-oxide + Glutathione -> 4,5-Dihydro-4-hydroxy-5-S-glutathionyl-benzo[a]pyrene | cytoplasm | - | GSTF7 or GSTF5 or GSTF4 or AT1G65820 or GSTF3 or GSTU6 or GSTU4 or GSTU2 or GSTU1 or GSTF9 or GSTF8 or GSTF11 or GSTU27 | -
7,8-dihydro-7-hydroxy-8-S-glutathionyl-benzo[a]pyrene hydrolase | Glutathione + Benzo[a]pyrene-7,8-diol -> 7,8-Dihydro-7-hydroxy-8-S-glutathionyl-benzo[a]pyrene + H2O | cytoplasm | - | GSTF7 or GSTF5 or GSTF4 or AT1G65820 or GSTF3 or GSTU6 or GSTU4 or GSTU2 or GSTU1 or GSTF9 or GSTF8 or GSTF11 or GSTU27 | -
S-(2,2-dichloro-1-hydroxy)ethyl-glutathione | 2,2-Dichloroacetaldehyde + Glutathione -> S-(2,2-Dichloro-1-hydroxy)ethyl glutathione | cytoplasm | - | GSTF7 or GSTF5 or GSTF4 or AT1G65820 or GSTF3 or GSTU6 or GSTU4 or GSTU2 or GSTU1 or GSTF9 or GSTF8 or GSTF11 or GSTU27 | -
1,1-dichloroethylene-epoxide:glutathione | 1,1-Dichloroethylene epoxide + Glutathione -> 2-(S-Glutathionyl)acetyl chloride + Hydrochloric acid + H+ | cytoplasm | - | GSTF7 or GSTF5 or GSTF4 or AT1G65820 or GSTF3 or GSTU6 or GSTU4 or GSTU2 or GSTU1 or GSTF9 or GSTF8 or GSTF11 or GSTU27 | -
2-(S-glutathionyl)acetyl-chloride:glutathione | 2-(S-Glutathionyl)acetyl glutathione + Hydrochloric acid + H+ -> Glutathione + 2-(S-Glutathionyl)acetyl chloride | cytoplasm | - | GSTF7 or GSTF5 or GSTF4 or AT1G65820 or GSTF3 or GSTU6 or GSTU4 or GSTU2 or GSTU1 or GSTF9 or GSTF8 or GSTF11 or GSTU27 | -
chloroacetyl-chloride:glutathione S-chloroacetyltransferase | Chloroacetyl chloride + Glutathione -> S-(2-Chloroacetyl)glutathione + Hydrochloric acid + H+ | cytoplasm | - | GSTF7 or GSTF5 or GSTF4 or AT1G65820 or GSTF3 or GSTU6 or GSTU4 or GSTU2 or GSTU1 or GSTF9 or GSTF8 or GSTF11 or GSTU27 | -
trichloroethene:glutathione S-(1,2-dichlorovinyl)transferase | Glutathione + Trichloroethene -> Hydrochloric acid + H+ + S-(1,2-Dichlorovinyl)glutathione | cytoplasm | - | GSTF7 or GSTF5 or GSTF4 or AT1G65820 or GSTF3 or GSTU6 or GSTU4 or GSTU2 or GSTU1 or GSTF9 or GSTF8 or GSTF11 or GSTU27 | -
1,2-dibromoethane:glutathione ethylenetransferase | Glutathione + 1,2-Dibromoethane -> Glutathione episulfonium ion + H+ + 2 Hydrobromic acid | cytoplasm | - | GSTF7 or GSTF5 or GSTF4 or AT1G65820 or GSTF3 or GSTU6 or GSTU4 or GSTU2 or GSTU1 or GSTF9 or GSTF8 or GSTF11 or GSTU27 | -
2-bromoacetaldehyde:glutathione S-(formylmethyl)transferase | Glutathione + 2-Bromoacetaldehyde -> S-(Formylmethyl)glutathione + H+ + Hydrobromic acid | cytoplasm | - | GSTF7 or GSTF5 or GSTF4 or AT1G65820 or GSTF3 or GSTU6 or GSTU4 or GSTU2 or GSTU1 or GSTF9 or GSTF8 or GSTF11 or GSTU27 | -